# Fatty acid metabolism - Neisseria sicca
KEGG pathway nsc01212
Organism: Neisseria sicca (Prokaryotes > Bacteria > Betaproteobacteria > Neisseria)
The steps and any description are KEGG's general ones. This genome's genes are matched to them by orthology.
Class: Pathway map

## Fatty acid biosynthesis, elongation (module M00083, complete in this genome)
(1) Acetyl-[acyl-carrier protein] + Malonyl-[acyl-carrier protein] => Acetoacetyl-[acp]. Acetyl-[acyl-carrier protein] + Malonyl-[acyl-carrier protein] <=> Acetoacetyl-[acp] + CO2 + Acyl-carrier protein (R04355, EC 2.3.1.179). Catalysed by 3-oxoacyl-[acyl-carrier-protein] synthase II: fabF (J7445_10820).
(2) Acetoacetyl-[acp] => (3R)-3-Hydroxybutanoyl-[acyl-carrier protein]. (3R)-3-Hydroxybutanoyl-[acyl-carrier protein] + NADP+ <=> Acetoacetyl-[acp] + NADPH + H+ (R04533, EC 1.1.1.100). Catalysed by 3-oxoacyl-[acyl-carrier protein] reductase: fabG (J7445_00140).
(3) (3R)-3-Hydroxybutanoyl-[acyl-carrier protein] => But-2-enoyl-[acyl-carrier protein]. (3R)-3-Hydroxybutanoyl-[acyl-carrier protein] <=> But-2-enoyl-[acyl-carrier protein] + H2O (R04428, EC 4.2.1.59). Catalysed by 3-hydroxyacyl-[acyl-carrier-protein] dehydratase: fabZ (J7445_09760).
(4) But-2-enoyl-[acyl-carrier protein] => Butyryl-[acp]. Butyryl-[acp] + NAD+ <=> But-2-enoyl-[acyl-carrier protein] + NADH + H+ (R04429, EC 1.3.1.9). Catalysed by enoyl-[acyl-carrier protein] reductase I: fabI (J7445_09335). Alternatively: Butyryl-[acp] + NADP+ <=> But-2-enoyl-[acyl-carrier protein] + NADPH + H+ (R04430, EC 1.3.1.10). Catalysed by enoyl-[acyl-carrier protein] reductase I: fabI.
(5) Butyryl-[acp] + Malonyl-[acyl-carrier protein] => 3-Oxohexanoyl-[acp]. Butyryl-[acp] + Malonyl-[acyl-carrier protein] <=> 3-Oxohexanoyl-[acp] + CO2 + Acyl-carrier protein (R04952, EC 2.3.1.179). Catalysed by 3-oxoacyl-[acyl-carrier-protein] synthase II: fabF.
(6) 3-Oxohexanoyl-[acp] => (3R)-3-Hydroxyhexanoyl-[acyl-carrier protein]. (3R)-3-Hydroxyhexanoyl-[acyl-carrier protein] + NADP+ <=> 3-Oxohexanoyl-[acp] + NADPH + H+ (R04953, EC 1.1.1.100). Catalysed by 3-oxoacyl-[acyl-carrier protein] reductase: fabG.
(7) (3R)-3-Hydroxyhexanoyl-[acyl-carrier protein] => trans-Hex-2-enoyl-[acp]. (3R)-3-Hydroxyhexanoyl-[acyl-carrier protein] <=> trans-Hex-2-enoyl-[acp] + H2O (R04954, EC 4.2.1.59). Catalysed by 3-hydroxyacyl-[acyl-carrier-protein] dehydratase: fabZ.
(8) trans-Hex-2-enoyl-[acp] => Hexanoyl-[acp]. Hexanoyl-[acp] + NAD+ <=> trans-Hex-2-enoyl-[acp] + NADH + H+ (R04955, EC 1.3.1.9). Catalysed by enoyl-[acyl-carrier protein] reductase I: fabI. Alternatively: Hexanoyl-[acp] + NADP+ <=> trans-Hex-2-enoyl-[acp] + NADPH + H+ (R04956, EC 1.3.1.10). Catalysed by enoyl-[acyl-carrier protein] reductase I: fabI.
(9) Hexanoyl-[acp] + Malonyl-[acyl-carrier protein] => 3-Oxooctanoyl-[acp]. Hexanoyl-[acp] + Malonyl-[acyl-carrier protein] <=> 3-Oxooctanoyl-[acp] + CO2 + Acyl-carrier protein (R04957, EC 2.3.1.179). Catalysed by 3-oxoacyl-[acyl-carrier-protein] synthase II: fabF.
(10) 3-Oxooctanoyl-[acp] => (3R)-3-Hydroxyoctanoyl-[acyl-carrier protein]. (3R)-3-Hydroxyoctanoyl-[acyl-carrier protein] + NADP+ <=> 3-Oxooctanoyl-[acp] + NADPH + H+ (R04536, EC 1.1.1.100). Catalysed by 3-oxoacyl-[acyl-carrier protein] reductase: fabG.
(11) (3R)-3-Hydroxyoctanoyl-[acyl-carrier protein] => trans-Oct-2-enoyl-[acp]. (3R)-3-Hydroxyoctanoyl-[acyl-carrier protein] <=> trans-Oct-2-enoyl-[acp] + H2O (R04537, EC 4.2.1.59). Catalysed by 3-hydroxyacyl-[acyl-carrier-protein] dehydratase: fabZ.
(12) trans-Oct-2-enoyl-[acp] => Octanoyl-[acp]. Octanoyl-[acp] + NAD+ <=> trans-Oct-2-enoyl-[acp] + NADH + H+ (R04958, EC 1.3.1.9). Catalysed by enoyl-[acyl-carrier protein] reductase I: fabI. Alternatively: Octanoyl-[acp] + NADP+ <=> trans-Oct-2-enoyl-[acp] + NADPH + H+ (R04959, EC 1.3.1.10). Catalysed by enoyl-[acyl-carrier protein] reductase I: fabI.
(13) Octanoyl-[acp] + Malonyl-[acyl-carrier protein] => 3-Oxodecanoyl-[acp]. Octanoyl-[acp] + Malonyl-[acyl-carrier protein] <=> 3-Oxodecanoyl-[acp] + CO2 + Acyl-carrier protein (R04960, EC 2.3.1.179). Catalysed by 3-oxoacyl-[acyl-carrier-protein] synthase II: fabF.
(14) 3-Oxodecanoyl-[acp] => (3R)-3-Hydroxydecanoyl-[acyl-carrier protein]. (3R)-3-Hydroxydecanoyl-[acyl-carrier protein] + NADP+ <=> 3-Oxodecanoyl-[acp] + NADPH (R04534, EC 1.1.1.100). Catalysed by 3-oxoacyl-[acyl-carrier protein] reductase: fabG.
(15) (3R)-3-Hydroxydecanoyl-[acyl-carrier protein] => trans-Dec-2-enoyl-[acp]. (3R)-3-Hydroxydecanoyl-[acyl-carrier protein] <=> trans-Dec-2-enoyl-[acp] + H2O (R04535, EC 4.2.1.59). Catalysed by 3-hydroxyacyl-[acyl-carrier-protein] dehydratase: fabZ.
(16) trans-Dec-2-enoyl-[acp] => Decanoyl-[acp]. Decanoyl-[acp] + NAD+ <=> trans-Dec-2-enoyl-[acp] + NADH + H+ (R04961, EC 1.3.1.9). Catalysed by enoyl-[acyl-carrier protein] reductase I: fabI. Alternatively: Decanoyl-[acp] + NADP+ <=> trans-Dec-2-enoyl-[acp] + NADPH + H+ (R04962, EC 1.3.1.10). Catalysed by enoyl-[acyl-carrier protein] reductase I: fabI.
(17) Decanoyl-[acp] + Malonyl-[acyl-carrier protein] => 3-Oxododecanoyl-[acp]. Decanoyl-[acp] + Malonyl-[acyl-carrier protein] <=> 3-Oxododecanoyl-[acp] + CO2 + Acyl-carrier protein (R04963, EC 2.3.1.179). Catalysed by 3-oxoacyl-[acyl-carrier-protein] synthase II: fabF.
(18) 3-Oxododecanoyl-[acp] => (3R)-3-Hydroxydodecanoyl-[acyl-carrier protein]. (3R)-3-Hydroxydodecanoyl-[acyl-carrier protein] + NADP+ <=> 3-Oxododecanoyl-[acp] + NADPH + H+ (R04964, EC 1.1.1.100). Catalysed by 3-oxoacyl-[acyl-carrier protein] reductase: fabG.
(19) (3R)-3-Hydroxydodecanoyl-[acyl-carrier protein] => trans-Dodec-2-enoyl-[acp]. (3R)-3-Hydroxydodecanoyl-[acyl-carrier protein] <=> trans-Dodec-2-enoyl-[acp] + H2O (R04965, EC 4.2.1.59). Catalysed by 3-hydroxyacyl-[acyl-carrier-protein] dehydratase: fabZ.
(20) trans-Dodec-2-enoyl-[acp] => Dodecanoyl-[acyl-carrier protein]. Dodecanoyl-[acyl-carrier protein] + NAD+ <=> trans-Dodec-2-enoyl-[acp] + NADH + H+ (R04724, EC 1.3.1.9). Catalysed by enoyl-[acyl-carrier protein] reductase I: fabI. Alternatively: Dodecanoyl-[acyl-carrier protein] + NADP+ <=> trans-Dodec-2-enoyl-[acp] + NADPH + H+ (R04725, EC 1.3.1.10). Catalysed by enoyl-[acyl-carrier protein] reductase I: fabI.
(21) Dodecanoyl-[acyl-carrier protein] + Malonyl-[acyl-carrier protein] => 3-Oxotetradecanoyl-[acp]. Dodecanoyl-[acyl-carrier protein] + Malonyl-[acyl-carrier protein] <=> 3-Oxotetradecanoyl-[acp] + CO2 + Acyl-carrier protein (R04726, EC 2.3.1.179). Catalysed by 3-oxoacyl-[acyl-carrier-protein] synthase II: fabF.
(22) 3-Oxotetradecanoyl-[acp] => (3R)-3-Hydroxytetradecanoyl-[acyl-carrier protein]. (3R)-3-Hydroxytetradecanoyl-[acyl-carrier protein] + NADP+ <=> 3-Oxotetradecanoyl-[acp] + NADPH + H+ (R04566, EC 1.1.1.100). Catalysed by 3-oxoacyl-[acyl-carrier protein] reductase: fabG.
(23) (3R)-3-Hydroxytetradecanoyl-[acyl-carrier protein] => trans-Tetradec-2-enoyl-[acp]. (3R)-3-Hydroxytetradecanoyl-[acyl-carrier protein] <=> trans-Tetradec-2-enoyl-[acp] + H2O (R04568, EC 4.2.1.59). Catalysed by 3-hydroxyacyl-[acyl-carrier-protein] dehydratase: fabZ.
(24) trans-Tetradec-2-enoyl-[acp] => Tetradecanoyl-[acp]. Tetradecanoyl-[acp] + NAD+ <=> trans-Tetradec-2-enoyl-[acp] + NADH + H+ (R04966, EC 1.3.1.9). Catalysed by enoyl-[acyl-carrier protein] reductase I: fabI. Alternatively: Tetradecanoyl-[acp] + NADP+ <=> trans-Tetradec-2-enoyl-[acp] + NADPH + H+ (R04967, EC 1.3.1.10). Catalysed by enoyl-[acyl-carrier protein] reductase I: fabI.
(25) Tetradecanoyl-[acp] + Malonyl-[acyl-carrier protein] => 3-Oxohexadecanoyl-[acp]. Tetradecanoyl-[acp] + Malonyl-[acyl-carrier protein] <=> 3-Oxohexadecanoyl-[acp] + CO2 + Acyl-carrier protein (R04968, EC 2.3.1.179). Catalysed by 3-oxoacyl-[acyl-carrier-protein] synthase II: fabF.
(26) 3-Oxohexadecanoyl-[acp] => (3R)-3-Hydroxypalmitoyl-[acyl-carrier protein]. (3R)-3-Hydroxypalmitoyl-[acyl-carrier protein] + NADP+ <=> 3-Oxohexadecanoyl-[acp] + NADPH + H+ (R04543, EC 1.1.1.100). Catalysed by 3-oxoacyl-[acyl-carrier protein] reductase: fabG.
(27) (3R)-3-Hydroxypalmitoyl-[acyl-carrier protein] => trans-Hexadec-2-enoyl-[acp]. (3R)-3-Hydroxypalmitoyl-[acyl-carrier protein] <=> trans-Hexadec-2-enoyl-[acp] + H2O (R04544, EC 4.2.1.59). Catalysed by 3-hydroxyacyl-[acyl-carrier-protein] dehydratase: fabZ.
(28) trans-Hexadec-2-enoyl-[acp] => Hexadecanoyl-[acp]. Hexadecanoyl-[acp] + NAD+ <=> trans-Hexadec-2-enoyl-[acp] + NADH + H+ (R04969, EC 1.3.1.9). Catalysed by enoyl-[acyl-carrier protein] reductase I: fabI. Alternatively: Hexadecanoyl-[acp] + NADP+ <=> trans-Hexadec-2-enoyl-[acp] + NADPH + H+ (R04970, EC 1.3.1.10). Catalysed by enoyl-[acyl-carrier protein] reductase I: fabI.

## Fatty acid biosynthesis, initiation (module M00082, complete in this genome)
(1) Acetyl-CoA => Malonyl-CoA. ATP + Acetyl-CoA + HCO3- <=> ADP + Orthophosphate + Malonyl-CoA (R00742, EC 6.4.1.2). Catalysed by acetyl-CoA carboxylase, biotin carboxylase subunit: accC (J7445_00705); acetyl-CoA carboxylase carboxyl transferase subunit alpha: J7445_05085; acetyl-CoA carboxylase carboxyl transferase subunit beta: J7445_06720; acetyl-CoA carboxylase biotin carboxyl carrier protein: J7445_00715.
(2) Malonyl-CoA => Malonyl-[acyl-carrier protein]. Malonyl-CoA + Acyl-carrier protein <=> CoA + Malonyl-[acyl-carrier protein] (R01626, EC 2.3.1.39). Catalysed by [acyl-carrier-protein] S-malonyltransferase: fabD (J7445_00115).
(3) From the substrate of step 1: Acetyl-CoA => Acetyl-[acyl-carrier protein]. Reaction R01624. No gene is listed for this step.
(4) Acetyl-[acyl-carrier protein] + Malonyl-[acyl-carrier protein] => Acetoacetyl-[acp]. Reaction R04355 (fabF), as in step 1 of module M00083.
  Alternative to steps 3-4: Acetyl-CoA + Malonyl-[acyl-carrier protein] => Acetoacetyl-[acp]. Acetyl-CoA + Malonyl-[acyl-carrier protein] <=> Acetoacetyl-[acp] + CoA + CO2 (R10707, EC 2.3.1.180). Catalysed by 3-oxoacyl-[acyl-carrier-protein] synthase III: J7445_00100.

## Further reactions
  Hexadecanoic acid => Palmitoyl-CoA. ATP + Hexadecanoic acid + CoA <=> AMP + Palmitoyl-CoA + Diphosphate (R01280, EC 6.2.1.3). Catalysed by long-chain-fatty-acid---CoA ligase: J7445_05325, J7445_06625.
  Hexadecanoyl-[acp] => 3-Oxostearoyl-[acp]. Hexadecanoyl-[acp] + Malonyl-[acyl-carrier protein] <=> 3-Oxostearoyl-[acp] + Acyl-carrier protein + CO2 (R07762, EC 2.3.1.179). Catalysed by 3-oxoacyl-[acyl-carrier-protein] synthase II: fabF.
  3-Oxostearoyl-[acp] => (3R)-3-Hydroxyoctadecanoyl-[acyl-carrier protein]. 3-Oxostearoyl-[acp] + NADPH + H+ <=> (3R)-3-Hydroxyoctadecanoyl-[acyl-carrier protein] + NADP+ (R07763, EC 1.1.1.100). Catalysed by 3-oxoacyl-[acyl-carrier protein] reductase: fabG.
  (3R)-3-Hydroxyoctadecanoyl-[acyl-carrier protein] => (2E)-Octadecenoyl-[acp]. (3R)-3-Hydroxyoctadecanoyl-[acyl-carrier protein] <=> (2E)-Octadecenoyl-[acp] + H2O (R07764, EC 2.3.1.-, 4.2.1.-). Catalysed by 3-hydroxyacyl-[acyl-carrier-protein] dehydratase: fabZ.
  (2E)-Octadecenoyl-[acp] => Octadecanoyl-[acyl-carrier protein]. (2E)-Octadecenoyl-[acp] + NADH + H+ <=> Octadecanoyl-[acyl-carrier protein] + NAD+ (R07765, EC 1.3.1.9). Catalysed by enoyl-[acyl-carrier protein] reductase I: fabI.

## Modules complete in this genome
  beta-Oxidation, acyl-CoA synthesis (M00086)
  Fatty acid biosynthesis, initiation (M00082)
  Fatty acid biosynthesis, elongation (M00083)
